# Cardiolipin Biosynthesis CL(a-15:0/a-15:0/18:2(9Z,11Z)/i-21:0) (SMP0361230)

Organism: Homo sapiens
Category: Metabolite Pathway / Metabolic

## Description
Cardiolipin (CL) is an important component of the inner mitochondrial membrane where it constitutes about 20% of the total lipid composition. It is essential for the optimal function of numerous enzymes that are involved in mitochondrial energy metabolism (Wikipedia). Cardiolipin biosynthesis occurs mainly in the mitochondria, but there also exists an alternative synthesis route for CDP-diacylglycerol that takes place in the endoplasmic reticulum. This second route may supplement this pathway. All membrane-localized enzymes are coloured dark green in the image. First, dihydroxyacetone phosphate (or glycerone phosphate) from glycolysis is used by the cytosolic enzyme glycerol-3-phosphate dehydrogenase [NAD(+)] to synthesize sn-glycerol 3-phosphate. Second, the mitochondrial outer membrane enzyme glycerol-3-phosphate acyltransferase esterifies an acyl-group to the sn-1 position of sn-glycerol 3-phosphate to form 1-acyl-sn-glycerol 3-phosphate (lysophosphatidic acid or LPA). Third, the enzyme 1-acyl-sn-glycerol-3-phosphate acyltransferase converts LPA into phosphatidic acid (PA or 1,2-diacyl-sn-glycerol 3-phosphate) by esterifying an acyl-group to the sn-2 position of the glycerol backbone. PA is then transferred to the inner mitochondrial membrane to continue cardiolipin synthesis. Fourth, magnesium-dependent phosphatidate cytidylyltransferase catalyzes the conversion of PA into CDP-diacylglycerol. Fifth, CDP-diacylglycerol--glycerol-3-phosphate 3-phosphatidyltransferase synthesizes phosphatidylglycerophosphate (PGP). Sixth, phosphatidylglycerophosphatase and protein-tyrosine phosphatase dephosphorylates PGP to form phosphatidylglycerol (PG). Last, cardiolipin synthase catalyzes the synthesis of cardiolipin by transferring a phosphatidyl group from a second CDP-diacylglycerol to PG. It requires a divalent metal cation cofactor.

## Reactions among these elements
1. Dihydroxyacetone phosphate + NADH => Glycerol 3-phosphate + NAD; catalysed by Glycerol-3-phosphate dehydrogenase [NAD(+)], cytoplasmic (GPD1)

## Proteins
Glycerol-3-phosphate dehydrogenase [NAD(+)], cytoplasmic (GPD1, P21695); 1-Acyl-sn-glycerol-3-phosphate acyltransferase epsilon (AGPAT5, Q9NUQ2); Phosphatidate cytidylyltransferase 2 (CDS2, O95674); CDP-diacylglycerol--glycerol-3-phosphate 3-phosphatidyltransferase, mitochondrial (PGS1, Q32NB8); Phosphatidylglycerophosphatase and protein-tyrosine phosphatase 1 (PTPMT1, Q8WUK0); Cardiolipin synthase (CRLS1, Q9UJA2); Glycerol-3-phosphate acyltransferase

## Genes in the diagram
GPAM

## Metabolites
Anteisopentadecanoyl-CoA; CDP-DG(18:2(9Z,11Z)/i-21:0); CDP-DG(a-15:0/a-15:0); Coenzyme A; Cytidine monophosphate; Cytidine triphosphate; Dihydroxyacetone phosphate; Glycerol 3-phosphate; Hydrogen Ion; NAD; NADH; PG(16:0/16:0); Phosphate; Pyrophosphate; Water

## References
PMID 16678169, PMID 21173190, PMID 22409430, PMID 16460752, PMID 24549054, PMID 7772607, PMID 14702039, PMID 17974005